AGORA2 Clostridium botulinum B1 str Okra: Pentose phosphate pathway
Organism: Clostridium botulinum B1 str Okra
14 reactions and 23 genes.

reaction | equation | compartment | EC | gene rule | PMID
DRBK: Deoxyribokinase | ATP + 2-deoxy-D-ribose → 2-deoxy-D-ribose 5-phosphate(2-) + ADP + proton | cytosol | 2.7.1.15 | CLD_RS08135 or WP_015958058.1 | -
DRPAr: 2-Deoxy-D-ribose-5-phosphate acetaldehyde-lyase | 2-deoxy-D-ribose 5-phosphate(2-) ⇌ Acetaldehyde + Glyceraldehyde 3-phosphate | cytosol | 4.1.2.4 | CLD_RS08130 | -
EDA_R: 2-dehydro-3-deoxy-D-gluconate-6-phosphate | 2-Dehydro-3-deoxy-D-gluconate 6-phosphate ⇌ Glyceraldehyde 3-phosphate + Pyruvate | cytosol | 4.1.2.14 | 498213.7.474_1.peg | -
TALA: Transaldolase | Glyceraldehyde 3-phosphate + Sedoheptulose 7-phosphate ⇌ D-Erythrose 4-phosphate + D-Fructose 6-phosphate | cytosol | 2.2.1.2 | 498213.7.1430_41.peg or 498213.7.2201_41.peg or 498213.7.3528_41.peg | -
FBA3: Sedoheptulose 1,7-bisphosphate D-glyceraldehyde-3-phosphate-lyase | Sedoheptulose 1,7-bisphosphate ⇌ Dihydroxyacetone phosphate + D-Erythrose 4-phosphate | cytosol | 4.1.2.13 | CLD_RS01170 | -
TKT2: Transketolase | D-Erythrose 4-phosphate + D-xylulose 5-phosphate(2-) ⇌ D-Fructose 6-phosphate + Glyceraldehyde 3-phosphate | cytosol | 2.2.1.1 | 498213.7.3508_43.peg or 498213.7.3509_44.peg | -
TDPGAT: D-xylulose-5-phosphate:thiamin diphosphate glycolaldehydetransferase | proton + Thiamine diphosphate + D-xylulose 5-phosphate(2-) ⇌ alpha,beta-Dihydroxyethyl-ThDP + Glyceraldehyde 3-phosphate | cytosol | - | WP_041173289.1 | -
TKT1: Transketolase | alpha-D-Ribose 5-phosphate + D-xylulose 5-phosphate(2-) ⇌ Glyceraldehyde 3-phosphate + Sedoheptulose 7-phosphate | cytosol | 2.2.1.1 | 498213.7.3508_43.peg or 498213.7.3509_44.peg | -
PFK_3: ATPSedoheptulose 7-phosphate 1-phosphotransferase | ATP + Sedoheptulose 7-phosphate → ADP + proton + Sedoheptulose 1,7-bisphosphate | cytosol | 2.7.1.11 | CLD_RS17235 | -
RBK: Ribokinase | ATP + D-ribose → ADP + proton + alpha-D-Ribose 5-phosphate | cytosol | 2.7.1.15 | WP_015958058.1 or CLD_RS08135 | -
PRPPS: Phosphoribosylpyrophosphate Synthetase | ATP + alpha-D-Ribose 5-phosphate ⇌ AMP + proton + 5-Phospho-alpha-D-ribose 1-diphosphate | cytosol | 2.7.6.1 | WP_003359343.1 or CLD_RS18215 | -
RPI: Ribose-5-Phosphate Isomerase | alpha-D-Ribose 5-phosphate ⇌ D-ribulose 5-phosphate(2-) | cytosol | 5.3.1.6 | 498213.7.303_40.peg | -
RPE: Ribulose 5-Phosphate 3-Epimerase | D-ribulose 5-phosphate(2-) ⇌ D-xylulose 5-phosphate(2-) | cytosol | 5.1.3.1 | (CLD_RS12310 or WP_003402161.1) or (WP_003399225.1 or CLD_RS13650) | -
RBK_D: D-Ribulokinase | ATP + D-ribulose → ADP + proton + D-ribulose 5-phosphate(2-) | cytosol | 2.7.1.47 | WP_004451625.1 or CLD_RS11375 or CLD_RS02615 or WP_003399629.1 | -